bin.4.permissive (franciscozorrilla/metaGEM): Anaplerotic Reactions
Organism: an organism or community that the file does not name
3 reactions and 2 genes.
The model file names no subsystems; reactions are grouped by the subsystem or pathway that their identifiers have in BiGG, VMH, KEGG or MetaCyc, so a group may be only a fragment of its pathway.

- L-Malate + NAD+ -> CO2 + NADH + Pyruvate in the cytosol. Malic enzyme (NAD) (EC 1.1.1.39), encoded by NODE_53_length_17288_cov_4_299327.
- L-Malate + NADP+ -> CO2 + NADPH + Pyruvate in the cytosol. Malic enzyme (NADP) (EC 1.1.1.40), encoded by NODE_53_length_17288_cov_4_299327.
- H2O + Diphosphate -> H+ + 2 Phosphate in the cytosol. Inorganic diphosphatase (EC 3.6.1.1), encoded by NODE_125_length_2950_cov_4_538860.